KBase model GCF_000024385.1: Galactose metabolism
Organism: Thermomonospora curvata DSM 43183
5 reactions and 7 genes.
The model file names no subsystems; reactions are grouped by the subsystem or pathway that their identifiers have in BiGG, VMH, KEGG or MetaCyc, so a group may be only a fragment of its pathway.

1. ATP:D-tagatose-6-phosphate 1-phosphotransferase, EC 2.7.1.11, 2.7.1.144, 2.7.1.56
   ATP + D-Tagatose 6-phosphate ⇌ ADP + H+ + D-Tagatose 1,6-biphosphate  (cytosol)
   Genes: TCUR_RS15005

2. UDPglucose 4-epimerase, EC 5.1.3.2
   UDP-glucose ⇌ UDP-galactose  (cytosol)
   Genes: TCUR_RS18245 and TCUR_RS20645 and TCUR_RS13625

3. UDP-D-galactopyranose furanomutase, EC 5.4.99.9
   UDP-galactose ⇌ UDP-D-galacto-1,4-furanose  (cytosol)
   Genes: TCUR_RS03130

4. UTP:alpha-D-galactose-1-phosphate uridylyltransferase, EC 2.7.7.10
   UTP + D-Galactose 1-phosphate ⇌ PPi + UDP-galactose  (cytosol)
   Genes: TCUR_RS15505

5. ATP:D-galactose 1-phosphotransferase, EC 2.7.1.6
   ATP + Galactose ⇌ ADP + H+ + D-Galactose 1-phosphate  (cytosol)
   Genes: TCUR_RS20650